bin54.mdl (vicru93/Community-scale-metabolic-modelling-in-AD): Lysine biosynthesis
Organism: an organism or community that the file does not name
14 reactions and 19 genes.
The model file names no subsystems; reactions are grouped by the subsystem or pathway that their identifiers have in BiGG, VMH, KEGG or MetaCyc, so a group may be only a fragment of its pathway.

reaction | equation | compartment | EC | gene rule | PMID
rxn40037_c0: L-aspartate-4-semialdehyde hydro-lyase [adding pyruvate and cyclizing; (2S,4S)-4-hydroxy-2,3,4,5-tetrahydrodipicolinate-forming] | Pyruvate + L-Aspartate4-semialdehyde => H2O + H+ + (2S,4S)-4-Hydroxy-2,3,4,5-tetrahydrodipicolinate | cytosol | 4.3.3.7 | bin54.fa_assembly.RAST.CDS.925 and bin54.fa_assembly.RAST.CDS.833 and bin54.fa_assembly.RAST.CDS.833_mRNA and bin54.fa_assembly.RAST.CDS.925_mRNA | -
rxn39452_c0: 2,3,4,5-tetrahydrodipicolinate:NADP+ 4-oxidoreductase | H2O + NADP + tetrahydrodipicolinate <=> NADPH + H+ + (2S,4S)-4-Hydroxy-2,3,4,5-tetrahydrodipicolinate | cytosol | - | bin54.fa_assembly.RAST.CDS.508 and bin54.fa_assembly.RAST.CDS.508_mRNA | -
rxn39451_c0: 2,3,4,5-tetrahydrodipicolinate:NAD+ 4-oxidoreductase | H2O + NAD + tetrahydrodipicolinate <=> NADH + H+ + (2S,4S)-4-Hydroxy-2,3,4,5-tetrahydrodipicolinate | cytosol | 1.17.1.8 | bin54.fa_assembly.RAST.CDS.508 and bin54.fa_assembly.RAST.CDS.508_mRNA | -
rxn01974_c0: LL-2,6-Diaminoheptanedioate 2-epimerase | LL-2,6-Diaminopimelate <=> meso-2,6-Diaminopimelate | cytosol | 5.1.1.7 | bin54.fa_assembly.RAST.CDS.1608 and bin54.fa_assembly.RAST.CDS.1608_mRNA | -
rxn02011_c0: UDP-N-acetylmuramoyl-L-alanyl-D-glutamate:(L)-meso-2,6-diaminoheptanedioate gamma-ligase (ADP-forming) | ATP + meso-2,6-Diaminopimelate + UDP-N-acetylmuramoyl-L-alanyl-D-glutamate => ADP + Phosphate + H+ + UDP-N-acetylmuramoyl-L-alanyl-D-gamma-glutamyl-meso-2-6-diaminopimelate | cytosol | 6.3.2.13 | bin54.fa_assembly.RAST.CDS.706_mRNA and bin54.fa_assembly.RAST.CDS.706 | -
rxn03164_c0: UDP-N-acetylmuramoyl-L-alanyl-D-glutamyl-meso-2,6-diaminoheptanedioate:D-alanyl-D-alanine ligase(ADP-forming) | ATP + Ala-Ala + UDP-N-acetylmuramoyl-L-alanyl-D-gamma-glutamyl-meso-2-6-diaminopimelate => ADP + Phosphate + H+ + UDP-N-acetylmuramoyl-L-alanyl-D-glutamyl-6-carboxy-L-lysyl-D-alanyl- D-alanine | cytosol | 6.3.2.15, 6.3.2.10 | bin54.fa_assembly.RAST.CDS.908_mRNA and bin54.fa_assembly.RAST.CDS.908 and bin54.fa_assembly.RAST.CDS.2105 | -
rxn01991_c0: meso-2,6-diaminoheptanedioate:NADP+ oxidoreductase (deaminating) | H2O + NADP + meso-2,6-Diaminopimelate <=> NADPH + NH3 + H+ + L-2-Amino-6-oxopimelate | cytosol | 1.4.1.16 | bin54.fa_assembly.RAST.CDS.1361_mRNA and bin54.fa_assembly.RAST.CDS.1361 | -
rxn03012_c0: rxn03012 | L-2-Amino-6-oxopimelate => H2O + H+ + tetrahydrodipicolinate | cytosol | 3.5.99.- | - | -
rxn02929_c0: 2,3,4,5-Tetrahydrodipicolinate:NADP+ oxidoreductase | NADP + tetrahydrodipicolinate <=> NADPH + H+ + Dihydrodipicolinate | cytosol | 1.3.1.26 | bin54.fa_assembly.RAST.CDS.508 and bin54.fa_assembly.RAST.CDS.508_mRNA | -
rxn03030_c0: Acetyl-CoA:L-2,3,4,5-tetrahydrodipicolinate N2-acetyltransferase | H2O + Acetyl-CoA + tetrahydrodipicolinate => CoA + L-2-Acetamido-6-oxopimelate | cytosol | 2.3.1.89 | - | -
rxn03086_c0: Acetyl-L,L-diaminopimelate aminotransferase | L-2-Acetamido-6-oxopimelate + L-Glutamate => N-acetyl-LL-2,6-diaminopimelate + 2-Oxoglutarate | cytosol | 2.6.1.- | - | -
rxn07441_c0: LL-2,6-diaminoheptanedioate:2-oxoglutarate aminotransferase | 2-Oxoglutarate + LL-2,6-Diaminopimelate => H2O + L-Glutamate + H+ + tetrahydrodipicolinate | cytosol | 2.6.1.83 | bin54.fa_assembly.RAST.CDS.1607 and bin54.fa_assembly.RAST.CDS.1607_mRNA | -
rxn01972_c0: N6-Acetyl-LL-2,6-diaminoheptanedioate amidohydrolase | H2O + N-acetyl-LL-2,6-diaminopimelate => Acetate + LL-2,6-Diaminopimelate | cytosol | 3.5.1.47 | - | -
rxn00313_c0: meso-2,6-diaminoheptanedioate carboxy-lyase (L-lysine-forming) | H+ + meso-2,6-Diaminopimelate => CO2 + L-Lysine | cytosol | 4.1.1.20 | bin54.fa_assembly.RAST.CDS.798_mRNA and bin54.fa_assembly.RAST.CDS.798 | -